reduced_model_S8 (LewisLabUCSD/iCHO3K): CHOLESTEROL METABOLISM
Organism: an organism or community that the file does not name
190 reactions and 34 genes.

1. C-4 sterol methyl oxidase (4,4-dimethylzymosterol)
   3 o2 + 3 H+ + 3 NADPH + 4 4 dimethylzymosterol c29h48o => 4 h2o + 3 NADP+ + 4 methylzymosterol intermediate 1 c29h46o3  (endoplasmic reticulum)
   Genes: Msmo1 or Faxdc2

2. C-3 sterol dehydrogenase (4-methylzymosterol)
   NADP+ + 4 methylzymosterol intermediate 1 c29h46o3 <=> co2 + H+ + NADPH + 4 methylzymosterol intermediate 2 c28h44o  (endoplasmic reticulum)
   Genes: Nsdhl or LOC100768776

3. C-4 methyl sterol oxidase
   o2 + NADP+ + 4 methylzymosterol intermediate 2 c28h44o => co2 + H+ + NADPH + 5alpha-Cholesta-8,24-dien-3-one  (endoplasmic reticulum)
   Genes: Nsdhl

4. C-3 sterol keto reductase (zymosterol)
   H+ + NADPH + 5alpha-Cholesta-8,24-dien-3-one => NADP+ + zymosterol c27h44o  (endoplasmic reticulum)
   Genes: Hsd17b7

5. 24-dehydrocholesterol reductase [Precursor]
   zymosterol c27h44o + FADH2 => FAD + 5alpha-cholest-8-en-3beta-ol  (endoplasmic reticulum)
   Genes: Dhcr24

6. 3-beta-hydroxysteroid-delta(8),delta(7)-isomerase, EC 5.3.3.5
   5alpha-cholest-8-en-3beta-ol <=> 5alpha-cholest-7-en-3beta-ol  (endoplasmic reticulum)
   Genes: Ebp

7. Lathosterol oxidase, EC 1.14.21.6
   o2 + H+ + NADPH + 5alpha-cholest-7-en-3beta-ol => 2 h2o + NADP+ + cholesta-5,7-dien-3beta-ol  (endoplasmic reticulum)
   Genes: Sc5d or Cyp7a1

8. 7-dehydrocholesterol reductase, EC 1.3.1.21
   H+ + NADPH + cholesta-5,7-dien-3beta-ol => NADP+ + chsterol c  (endoplasmic reticulum)
   Genes: Dhcr7

9. Acyl Coenzyme A:Cholesterol O-Acyltransferase
   chsterol c + lauroyl coenzyme a => CoA + cholest-5-en-3beta-yl dodecanoate  (endoplasmic reticulum)
   Genes: Soat1 or Soat2

10. Steryl-Ester Acylhydrolase
   h2o + cholest-5-en-3beta-yl dodecanoate => H+ + chsterol c + dodecanoic acid  (endoplasmic reticulum)
   Genes: Lipa or Cel

11. Acyl Coenzyme A:Cholesterol O-Acyltransferase
   chsterol c + tridecanoyl coenzyme a => CoA + cholesterol-ester-tridec  (endoplasmic reticulum)
   Genes: Soat1 or Soat2

12. Steryl-Ester Acylhydrolase
   h2o + cholesterol-ester-tridec => H+ + chsterol c + tridecanoic acid  (endoplasmic reticulum)
   Genes: Lipa or Cel

13. Acyl Coenzyme A:Cholesterol O-Acyltransferase
   chsterol c + myristoyl coenzyme a => CoA + cholest-5-en-3beta-yl tetradecanoate  (endoplasmic reticulum)
   Genes: Soat1 or Soat2

14. Steryl-Ester Acylhydrolase
   h2o + cholest-5-en-3beta-yl tetradecanoate => H+ + chsterol c + tetradecanoic acid  (endoplasmic reticulum)
   Genes: Lipa or Cel

15. Acyl Coenzyme A:Cholesterol O-Acyltransferase
   chsterol c + 9e-tetradecenoyl coenzyme a => CoA + cholest-5-en-3b-yl (9z-tetradecenoate)  (endoplasmic reticulum)
   Genes: Soat1 or Soat2

16. Steryl-Ester Acylhydrolase
   h2o + cholest-5-en-3b-yl (9z-tetradecenoate) => H+ + chsterol c + 9e-tetradecenoic acid (n-c14:1)  (endoplasmic reticulum)
   Genes: Lipa or Cel

17. Acyl Coenzyme A:Cholesterol O-Acyltransferase
   chsterol c + cis-7-tetradecenoyl-CoA => CoA + cholesterol-ester-7-tetrade  (endoplasmic reticulum)
   Genes: Soat1 or Soat2

18. Steryl-Ester Acylhydrolase
   h2o + cholesterol-ester-7-tetrade => H+ + chsterol c + 7z-tetradecenoic acid  (endoplasmic reticulum)
   Genes: Lipa or Cel

19. Acyl Coenzyme A:Cholesterol O-Acyltransferase
   chsterol c + (5Z)-tetradecenoyl-CoA(4-) => CoA + cholesterol-ester-5-tetra  (endoplasmic reticulum)
   Genes: Soat1 or Soat2

20. Steryl-Ester Acylhydrolase
   h2o + cholesterol-ester-5-tetra => H+ + chsterol c + 5z-tetradecenoic acid  (endoplasmic reticulum)
   Genes: Lipa or Cel

21. Acyl Coenzyme A:Cholesterol O-Acyltransferase
   chsterol c + pentadecanoyl coenzyme a => CoA + cholest-5-en-3b-yl (pentadecanoate)  (endoplasmic reticulum)
   Genes: Soat1 or Soat2

22. Steryl-Ester Acylhydrolase
   h2o + cholest-5-en-3b-yl (pentadecanoate) => H+ + chsterol c + pentadecanoic acid  (endoplasmic reticulum)
   Genes: Lipa or Cel

23. Acyl Coenzyme A:Cholesterol O-Acyltransferase
   chsterol c + 7z-hexadecenoyl coenzyme a => CoA + cholesterol-ester-7-hexa  (endoplasmic reticulum)
   Genes: Soat1 or Soat2

24. Steryl-Ester Acylhydrolase
   h2o + cholesterol-ester-7-hexa => H+ + chsterol c + 7z-hexadecenoic acid  (endoplasmic reticulum)
   Genes: Lipa or Cel

25. Acyl Coenzyme A:Cholesterol O-Acyltransferase
   chsterol c + heptadecanoyl coenzyme a => CoA + cholest-5-en-3b-yl (heptadecanoate)  (endoplasmic reticulum)
   Genes: Soat1 or Soat2

26. Steryl-Ester Acylhydrolase
   h2o + cholest-5-en-3b-yl (heptadecanoate) => H+ + chsterol c + margaric acid  (endoplasmic reticulum)
   Genes: Lipa or Cel

27. Acyl Coenzyme A:Cholesterol O-Acyltransferase
   chsterol c + 10z-heptadecenoyl coenzyme a => CoA + cholest-5-en-3b-yl (9z-heptadecenoate)  (endoplasmic reticulum)
   Genes: Soat1 or Soat2

28. Steryl-Ester Acylhydrolase
   h2o + cholest-5-en-3b-yl (9z-heptadecenoate) => H+ + chsterol c + 10z-heptadecenoic acid  (endoplasmic reticulum)
   Genes: Lipa or Cel

29. Acyl Coenzyme A:Cholesterol O-Acyltransferase
   chsterol c + 9z-heptadecenoyl coenzyme a => CoA + cholesterol-ester-9-heptade  (endoplasmic reticulum)
   Genes: Soat1 or Soat2

30. Steryl-Ester Acylhydrolase
   h2o + cholesterol-ester-9-heptade => H+ + chsterol c + 9z-heptadecenoic acid  (endoplasmic reticulum)
   Genes: Lipa or Cel

31. Acyl Coenzyme A:Cholesterol O-Acyltransferase
   chsterol c + 13z-octadecenoyl coenzyme a => CoA + cholesterol-ester-13-octade  (endoplasmic reticulum)
   Genes: Soat1 or Soat2

32. Steryl-Ester Acylhydrolase
   h2o + cholesterol-ester-13-octade => H+ + chsterol c + 13z-octadecenoic acid  (endoplasmic reticulum)
   Genes: Lipa or Cel

33. Acyl Coenzyme A:Cholesterol O-Acyltransferase
   chsterol c + cis-vaccenoyl CoA => CoA + cholesterol-ester-cis-vac  (endoplasmic reticulum)
   Genes: Soat1 or Soat2

34. Steryl-Ester Acylhydrolase
   h2o + cholesterol-ester-cis-vac => H+ + chsterol c + vaccenic acid  (endoplasmic reticulum)
   Genes: Lipa or Cel

35. Acyl Coenzyme A:Cholesterol O-Acyltransferase
   chsterol c + 9e-octadecenoic acid => CoA + cholesterol-ester-9-octa  (endoplasmic reticulum)
   Genes: Soat1 or Soat2

36. Steryl-Ester Acylhydrolase
   h2o + cholesterol-ester-9-octa => H+ + chsterol c + elaidic acid  (endoplasmic reticulum)
   Genes: Lipa or Cel

37. Acyl Coenzyme A:Cholesterol O-Acyltransferase
   chsterol c + 6Z,9Z-octadecadienoyl-CoA => CoA + cholesterol-ester-6,9-octa  (endoplasmic reticulum)
   Genes: Soat1 or Soat2

38. Steryl-Ester Acylhydrolase
   h2o + cholesterol-ester-6,9-octa => H+ + chsterol c + linoelaidic acid (all trans c18:2)  (endoplasmic reticulum)
   Genes: Lipa or Cel

39. Acyl Coenzyme A:Cholesterol O-Acyltransferase
   chsterol c + nonadecanoyl coenzyme a => CoA + cholest-5-en-3beta-yl nonadecanoate  (endoplasmic reticulum)
   Genes: Soat1 or Soat2

40. Steryl-Ester Acylhydrolase
   h2o + cholest-5-en-3beta-yl nonadecanoate => H+ + chsterol c + nonadecanoic acid  (endoplasmic reticulum)
   Genes: Lipa or Cel

41. Acyl Coenzyme A:Cholesterol O-Acyltransferase
   chsterol c + arachidyl coenzyme a => CoA + cholest-5-en-3beta-yl eicosanoate  (endoplasmic reticulum)
   Genes: Soat1 or Soat2

42. Steryl-Ester Acylhydrolase
   h2o + cholest-5-en-3beta-yl eicosanoate => H+ + chsterol c + arachidic acid  (endoplasmic reticulum)
   Genes: Lipa or Cel

43. Acyl Coenzyme A:Cholesterol O-Acyltransferase
   chsterol c + 13z-eicosenoyl coenzyme a => CoA + cholesterol-ester-13-eicose  (endoplasmic reticulum)
   Genes: Soat1 or Soat2

44. Steryl-Ester Acylhydrolase
   h2o + cholesterol-ester-13-eicose => H+ + chsterol c + 13z-eicosenoic acid  (endoplasmic reticulum)
   Genes: Lipa or Cel

45. Acyl Coenzyme A:Cholesterol O-Acyltransferase
   chsterol c + 11-cis-eicosenoyl-coa => CoA + cholest-5-en-3beta-yl (11z-eicosenoate)  (endoplasmic reticulum)
   Genes: Soat1 or Soat2

46. Steryl-Ester Acylhydrolase
   h2o + cholest-5-en-3beta-yl (11z-eicosenoate) => H+ + chsterol c + 11-cis-eicosenoate  (endoplasmic reticulum)
   Genes: Lipa or Cel

47. Acyl Coenzyme A:Cholesterol O-Acyltransferase
   chsterol c + 9z-eicosenoyl coenzyme a => CoA + cholesterol-ester-9-eicose  (endoplasmic reticulum)
   Genes: Soat1 or Soat2

48. Steryl-Ester Acylhydrolase
   h2o + cholesterol-ester-9-eicose => H+ + chsterol c + 9z-eicosenoic acid  (endoplasmic reticulum)
   Genes: Lipa or Cel

49. Acyl Coenzyme A:Cholesterol O-Acyltransferase
   chsterol c + 8z,11z-eicosadienoyl coenzyme a => CoA + cholesterol-ester-8,11-eico  (endoplasmic reticulum)
   Genes: Soat1 or Soat2

50. Steryl-Ester Acylhydrolase
   h2o + cholesterol-ester-8,11-eico => H+ + chsterol c + 8z,11z-eicosadienoic acid  (endoplasmic reticulum)
   Genes: Lipa or Cel

51. Acyl Coenzyme A:Cholesterol O-Acyltransferase
   chsterol c + 5z,8z,11z-eicosatrienoyl coenzyme a => CoA + cholesterol-ester-5,8,11-eico  (endoplasmic reticulum)
   Genes: Soat1 or Soat2

52. Steryl-Ester Acylhydrolase
   h2o + cholesterol-ester-5,8,11-eico => chsterol c + 5z,8z,11z-eicosatrienoic acid  (endoplasmic reticulum)
   Genes: Lipa or Cel

53. Acyl Coenzyme A:Cholesterol O-Acyltransferase
   chsterol c + heneicosanoyl coenzyme a => CoA + cholesterol-ester-heneico  (endoplasmic reticulum)
   Genes: Soat1 or Soat2

54. Steryl-Ester Acylhydrolase
   h2o + cholesterol-ester-heneico => H+ + chsterol c + heneicosanoic acid  (endoplasmic reticulum)
   Genes: Lipa or Cel

55. Acyl Coenzyme A:Cholesterol O-Acyltransferase
   chsterol c + docosanoyl coenzyme a => CoA + cholest-5-en-3beta-yl docosanoate  (endoplasmic reticulum)
   Genes: Soat1 or Soat2

56. Steryl-Ester Acylhydrolase
   h2o + cholest-5-en-3beta-yl docosanoate => H+ + chsterol c + docosanoic acid  (endoplasmic reticulum)
   Genes: Lipa or Cel

57. Acyl Coenzyme A:Cholesterol O-Acyltransferase
   chsterol c + Docosenoyl-CoA => CoA + cholest-5-en-3b-yl (13z-docosenoate)  (endoplasmic reticulum)
   Genes: Soat1 or Soat2

58. Steryl-Ester Acylhydrolase
   h2o + cholest-5-en-3b-yl (13z-docosenoate) => H+ + chsterol c + 13-docosenoate  (endoplasmic reticulum)
   Genes: Lipa or Cel

59. Acyl Coenzyme A:Cholesterol O-Acyltransferase
   chsterol c + 11z-docosenoyl coenzyme a => CoA + cholesterol-ester-11-docose  (endoplasmic reticulum)
   Genes: Soat1 or Soat2

60. Steryl-Ester Acylhydrolase
   h2o + cholesterol-ester-11-docose => H+ + chsterol c + 11z-docosenoic acid  (endoplasmic reticulum)
   Genes: Lipa or Cel

61. Acyl Coenzyme A:Cholesterol O-Acyltransferase
   chsterol c + tricosanoyl coenzyme a => CoA + cholesterol-ester-trico  (endoplasmic reticulum)
   Genes: Soat1 or Soat2

62. Steryl-Ester Acylhydrolase
   h2o + cholesterol-ester-trico => H+ + chsterol c + tricosanoic acid  (endoplasmic reticulum)
   Genes: Lipa or Cel

63. Acyl Coenzyme A:Cholesterol O-Acyltransferase
   chsterol c + Lignoceroyl coenzyme A => CoA + cholesterol-ester-tetraco  (endoplasmic reticulum)
   Genes: Soat1 or Soat2

64. Steryl-Ester Acylhydrolase
   h2o + cholesterol-ester-tetraco => H+ + chsterol c + lignocerate  (endoplasmic reticulum)
   Genes: Lipa or Cel

65. Acyl Coenzyme A:Cholesterol O-Acyltransferase
   chsterol c + nervonyl coenzyme a => CoA + cholest-5-en-3beta-yl (15z-tetracosenoate)  (endoplasmic reticulum)
   Genes: Soat1 or Soat2

66. Steryl-Ester Acylhydrolase
   h2o + cholest-5-en-3beta-yl (15z-tetracosenoate) => H+ + chsterol c + nervonic acid  (endoplasmic reticulum)
   Genes: Lipa or Cel

67. Acyl Coenzyme A:Cholesterol O-Acyltransferase
   chsterol c + hexacosanoyl coa n c260coa c47h82n7o17p3s => CoA + cholesterol-ester-hexacosa  (endoplasmic reticulum)
   Genes: Soat1 or Soat2

68. Steryl-Ester Acylhydrolase
   h2o + cholesterol-ester-hexacosa => H+ + chsterol c + Hexacosanoic acid  (endoplasmic reticulum)
   Genes: Lipa or Cel

69. Acyl Coenzyme A:Cholesterol O-Acyltransferase
   chsterol c + 17z-hexacosenoyl coenzyme a => CoA + cholesterol-ester-hexecose  (endoplasmic reticulum)
   Genes: Soat1 or Soat2

70. Steryl-Ester Acylhydrolase
   h2o + cholesterol-ester-hexecose => H+ + chsterol c + 17z-hexacosenoic acid  (endoplasmic reticulum)
   Genes: Lipa or Cel

71. Acyl Coenzyme A:Cholesterol O-Acyltransferase
   chsterol c + stearidonyl coenzyme a => CoA + cholesterol-ester-6,9,12,15-octa  (endoplasmic reticulum)
   Genes: Soat1 or Soat2

72. Steryl-Ester Acylhydrolase
   h2o + cholesterol-ester-6,9,12,15-octa => H+ + chsterol c + stearidonic acid c18:4, n-3  (endoplasmic reticulum)
   Genes: Lipa or Cel

73. Acyl Coenzyme A:Cholesterol O-Acyltransferase
   chsterol c + eicosatetranoyl coenzyme a => CoA + cholesterol-ester-8,11,14,17-eico  (endoplasmic reticulum)
   Genes: Soat1 or Soat2

74. Steryl-Ester Acylhydrolase
   h2o + cholesterol-ester-8,11,14,17-eico => H+ + chsterol c + omega-3-arachidonic acid  (endoplasmic reticulum)
   Genes: Lipa or Cel

75. Acyl Coenzyme A:Cholesterol O-Acyltransferase
   chsterol c + timnodonyl coenzyme a => CoA + Cholest-5-En-3Beta-Yl (5Z,8Z,11Z,14Z,17Z-Eicosapentaenoate)  (endoplasmic reticulum)
   Genes: Soat1 or Soat2

76. Steryl-Ester Acylhydrolase
   h2o + Cholest-5-En-3Beta-Yl (5Z,8Z,11Z,14Z,17Z-Eicosapentaenoate) => H+ + chsterol c + 5,8,11,14,17-eicosapentenoic acid  (endoplasmic reticulum)
   Genes: Lipa or Cel

77. Acyl Coenzyme A:Cholesterol O-Acyltransferase
   chsterol c + clupanodonyl coa => CoA + cholest-5-en-3beta-yl (7z,10z,13z,16z,19z-docosapentaenoate)  (endoplasmic reticulum)
   Genes: Soat1 or Soat2

78. Steryl-Ester Acylhydrolase
   h2o + cholest-5-en-3beta-yl (7z,10z,13z,16z,19z-docosapentaenoate) => H+ + chsterol c + docosapentaenoic acid  (endoplasmic reticulum)
   Genes: Lipa or Cel

79. Acyl Coenzyme A:Cholesterol O-Acyltransferase
   chsterol c + tetracosapentaenoyl coenzyme a, n-3 => CoA + cholesterol-ester-9,12,15,18,21-tetra  (endoplasmic reticulum)
   Genes: Soat1 or Soat2

80. Steryl-Ester Acylhydrolase
   h2o + cholesterol-ester-9,12,15,18,21-tetra => H+ + chsterol c + 9z,12z,15z,18z,21z-tetracosapentaenoic acid  (endoplasmic reticulum)
   Genes: Lipa or Cel

81. Acyl Coenzyme A:Cholesterol O-Acyltransferase
   chsterol c + tetracosahexaenoyl coenzyme a => CoA + cholesterol-ester-6,9,12,15,18,21-tetra  (endoplasmic reticulum)
   Genes: Soat1 or Soat2

82. Steryl-Ester Acylhydrolase
   h2o + cholesterol-ester-6,9,12,15,18,21-tetra => H+ + chsterol c + 6z,9z,12z,15z,18z,21z-tetracosahexaenoic acid  (endoplasmic reticulum)
   Genes: Lipa or Cel

83. Acyl Coenzyme A:Cholesterol O-Acyltransferase
   chsterol c + cervonyl coenzyme a => CoA + Cholest-5-En-3Beta-Yl (4Z,7Z,10Z,13Z,16Z,19Z-Docosahexaenoate)  (endoplasmic reticulum)
   Genes: Soat1 or Soat2

84. Steryl-Ester Acylhydrolase
   h2o + Cholest-5-En-3Beta-Yl (4Z,7Z,10Z,13Z,16Z,19Z-Docosahexaenoate) => H+ + chsterol c + cervonic acid, c22:6 n-3  (endoplasmic reticulum)
   Genes: Lipa or Cel

85. Acyl Coenzyme A:Cholesterol O-Acyltransferase
   chsterol c + 11z,14z,17z-eicosatrienoyl coenzyme a => CoA + cholesterol-ester-11,14,17-eico  (endoplasmic reticulum)
   Genes: Soat1 or Soat2

86. Steryl-Ester Acylhydrolase
   h2o + cholesterol-ester-11,14,17-eico => H+ + chsterol c + 11z,14z,17z-eicosatrienoic acid  (endoplasmic reticulum)
   Genes: Lipa or Cel

87. Acyl Coenzyme A:Cholesterol O-Acyltransferase
   chsterol c + 13z,16z,19z-docosatrienoyl coenzyme a => CoA + cholesterol-ester-13,16,19-doco  (endoplasmic reticulum)
   Genes: Soat1 or Soat2

88. Steryl-Ester Acylhydrolase
   h2o + cholesterol-ester-13,16,19-doco => H+ + chsterol c + 13z,16z,19z-docosatrienoic acid  (endoplasmic reticulum)
   Genes: Lipa or Cel

89. Acyl Coenzyme A:Cholesterol O-Acyltransferase
   chsterol c + dihomo-gamma-linolenyl coenzyme a => CoA + cholest-5-en-3beta-yl (8z,11z,14z-eicosatrienoate)  (endoplasmic reticulum)
   Genes: Soat1 or Soat2

90. Steryl-Ester Acylhydrolase
   h2o + cholest-5-en-3beta-yl (8z,11z,14z-eicosatrienoate) => H+ + chsterol c + dihomo-gamma-linolenic acid (n-6)  (endoplasmic reticulum)
   Genes: Lipa or Cel

91. Acyl Coenzyme A:Cholesterol O-Acyltransferase
   chsterol c + adrenyl coenzyme a => CoA + cholest-5-en-3beta-yl (7z,10z,13z,16z-docosatetraenoate)  (endoplasmic reticulum)
   Genes: Soat1 or Soat2

92. Steryl-Ester Acylhydrolase
   h2o + cholest-5-en-3beta-yl (7z,10z,13z,16z-docosatetraenoate) => H+ + chsterol c + adrenic acid  (endoplasmic reticulum)
   Genes: Lipa or Cel

93. Acyl Coenzyme A:Cholesterol O-Acyltransferase
   chsterol c + tetracosatetraenoyl coenzyme a => CoA + cholesterol-ester-9,12,15,18-tetraco  (endoplasmic reticulum)
   Genes: Soat1 or Soat2

94. Steryl-Ester Acylhydrolase
   h2o + cholesterol-ester-9,12,15,18-tetraco => H+ + chsterol c + 9z,12z,15z,18z-tetracosatetraenoic acid  (endoplasmic reticulum)
   Genes: Lipa or Cel

95. Acyl Coenzyme A:Cholesterol O-Acyltransferase
   chsterol c + tetracosapentaenoyl coenzyme a, n-6 => CoA + cholesterol-ester-6,9,12,15,18-tetraco  (endoplasmic reticulum)
   Genes: Soat1 or Soat2

96. Steryl-Ester Acylhydrolase
   h2o + cholesterol-ester-6,9,12,15,18-tetraco => H+ + chsterol c + 6z,9z,12z,15z,18z-tetracosapentaenoic acid  (endoplasmic reticulum)
   Genes: Lipa or Cel

97. Acyl Coenzyme A:Cholesterol O-Acyltransferase
   chsterol c + docosa-4,7,10,13,16-pentaenoyl coenzyme a => CoA + cholesterol-ester-4,7,10,13,16-docosa  (endoplasmic reticulum)
   Genes: Soat1 or Soat2

98. Steryl-Ester Acylhydrolase
   h2o + cholesterol-ester-4,7,10,13,16-docosa => H+ + chsterol c + (4z,7z,10z,13z,16z)-docosa-4,7,10,13,16-pentaenoic acid  (endoplasmic reticulum)
   Genes: Lipa or Cel

99. Acyl Coenzyme A:Cholesterol O-Acyltransferase
   chsterol c + (11z,14z)-icosadienoyl coenzyme a => CoA + cholest-5-en-3beta-yl (11z,14z-eicosadienoate)  (endoplasmic reticulum)
   Genes: Soat1 or Soat2

100. Steryl-Ester Acylhydrolase
   h2o + cholest-5-en-3beta-yl (11z,14z-eicosadienoate) => H+ + chsterol c + 11z,14z-eicosadienoic acid  (endoplasmic reticulum)
   Genes: Lipa or Cel

101. Acyl Coenzyme A:Cholesterol O-Acyltransferase
   chsterol c + 13z,16z-docosadienoyl coenzyme a => CoA + cholest-5-en-3beta-yl (13z,16z-docosadienoate)  (endoplasmic reticulum)
   Genes: Soat1 or Soat2

102. Steryl-Ester Acylhydrolase
   h2o + cholest-5-en-3beta-yl (13z,16z-docosadienoate) => H+ + chsterol c + 13z,16z-docosadienoic acid  (endoplasmic reticulum)
   Genes: Lipa or Cel

103. lanosterol D24-reductase Biosynthesis of steroids EC:1.3.1.72
   NADP+ + 5alpha-cholest-7-en-3beta-ol <=> H+ + NADPH + 5alpha-cholesta-7,24-dien-3beta-ol  (endoplasmic reticulum)
   Genes: Dhcr24

104. 24-dehydrocholesterol reductase [Precursor]
   FADH2 + 5alpha-cholesta-7,24-dien-3beta-ol => FAD + 5alpha-cholest-7-en-3beta-ol  (endoplasmic reticulum)
   Genes: Dhcr24 or Cyp7a1

105. 5Alpha-Cholest-7-En-3Beta-Ol Delta7-Delta8-Isomerase
   5alpha-cholest-7-en-3beta-ol <=> 5alpha-cholest-8-en-3beta-ol  (endoplasmic reticulum)
   Genes: Ebp

106. 24-dehydrocholesterol reductase (NADPH), EC 1.3.1.72
   H+ + NADPH + zymosterol c27h44o <=> NADP+ + 5alpha-cholest-8-en-3beta-ol  (endoplasmic reticulum)
   Genes: Dhcr24

107. Lathosterol oxidase
   o2 + H+ + NADPH + 5alpha-cholesta-7,24-dien-3beta-ol => 2 h2o + NADP+ + 7-dehydrodesmosterol  (endoplasmic reticulum)
   Genes: Sc5d

108. 7-dehydrocholesterol reductase, EC 1.3.1.21
   H+ + NADPH + 7-dehydrodesmosterol => NADP+ + desmosterol; 3beta-cholesta-5,24-dien-3-ol  (endoplasmic reticulum)
   Genes: Dhcr7

109. 24-dehydrocholesterol reductase [Precursor]
   FADH2 + desmosterol; 3beta-cholesta-5,24-dien-3-ol => FAD + chsterol c  (endoplasmic reticulum)
   Genes: Dhcr24

110. 3-beta-hydroxysteroid-delta(8),delta(7)-isomerase, EC 5.3.3.5
   zymosterol c27h44o => 5alpha-cholesta-7,24-dien-3beta-ol  (endoplasmic reticulum)
   Genes: Ebp

111. C-4 methyl sterol oxidase
   o2 + NAD+ + 4 methylzymosterol intermediate 2 c28h44o => co2 + H+ + NADH + 5alpha-Cholesta-8,24-dien-3-one  (endoplasmic reticulum)
   Genes: Msmo1 or Nsdhl or Faxdc2

112. C-3 sterol dehydrogenase (4-methylzymosterol), EC 5.3.3.1
   NAD+ + 4 methylzymosterol intermediate 1 c29h46o3 => co2 + H+ + NADH + 4 methylzymosterol intermediate 2 c28h44o  (endoplasmic reticulum)
   Genes: Nsdhl or LOC100768776

113. Dimethylallyltranstransferase, EC 2.5.1.1
   dimethylallyl diphosphate + isopentenyl diphosphate => diphosphate + geranyl diphosphate  (cytosol)
   Genes: Ggps1

114. GAUGE-R02003
   isopentenyl diphosphate [cytosol] + geranyl diphosphate [cytosol] <=> diphosphate [mitochondrion] + farnesyl diphosphate [cytosol]
   Genes: Fdps or Ggps1

115. Farnesyl-Diphosphate:Farnesyl-Diphosphate Farnesyltransferase
   diphosphate + presqualene diphosphate <=> 2 farnesyl diphosphate  (cytosol)
   Genes: Fdft1

116. RE3372
   dimethylallyl diphosphate + farnesyl diphosphate <=> diphosphate + trans,trans,cis-geranyl-geranyl-pp  (cytosol)

117. farnesyltranstransferase, EC 2.5.1.29
   isopentenyl diphosphate + farnesyl diphosphate => diphosphate + trans,trans,cis-geranyl-geranyl-pp  (cytosol)
   Genes: Ggps1

118. Geranyltranstransferase, EC 2.5.1.10
   isopentenyl diphosphate + geranyl diphosphate => diphosphate + farnesyl diphosphate  (cytosol)
   Genes: Ggps1

119. Hydroxymethylglutaryl CoA reductase (ir), EC 1.1.1.34
   2 H+ + 2 NADPH + hydroxymethylglutaryl coa c27h39n7o20p3s => CoA + 2 NADP+ + (r)-mevalonate; 3,5-dihydroxy-3-methylvaleric acid  (peroxisome)
   Genes: Hmgcr

120. mevalonate kinase (atp), EC 2.7.1.36
   atp c10h12n5o13p3 + (r)-mevalonate; 3,5-dihydroxy-3-methylvaleric acid => H+ + adp c10h12n5o10p2 + r 5 phosphomevalonate c6h10o7p  (peroxisome)
   Genes: Mvk

121. phosphomevalonate kinase, EC 2.7.4.2
   atp c10h12n5o13p3 + r 5 phosphomevalonate c6h10o7p => r 5 diphosphomevalonate c6h10o10p2 + adp c10h12n5o10p2  (peroxisome)
   Genes: Pmvk

122. diphosphomevalonate decarboxylase, EC 4.1.1.33
   r 5 diphosphomevalonate c6h10o10p2 + atp c10h12n5o13p3 => co2 + isopentenyl diphosphate + adp c10h12n5o10p2 + phosphate  (peroxisome)
   Genes: Mvd

123. dimethylallyltranstransferase, EC 2.5.1.1
   dimethylallyl diphosphate + isopentenyl diphosphate => geranyl diphosphate + diphosphate  (peroxisome)
   Genes: Fdps

124. geranyltranstransferase, EC 2.5.1.10
   isopentenyl diphosphate + geranyl diphosphate => diphosphate + farnesyl diphosphate  (peroxisome)
   Genes: Fdps

125. isopentenyl-diphosphate D-isomerase, EC 5.3.3.2
   isopentenyl diphosphate <=> dimethylallyl diphosphate  (peroxisome)
   Genes: Idi1 or Idi2

126. Hydroxymethylglutaryl CoA synthase (ir)
   h2o + acetyl-coa + acetoacetyl-coa => H+ + CoA + hydroxymethylglutaryl coa c27h39n7o20p3s  (cytosol)
   Genes: Hmgcs1

127. (R)-Mevalonate:NADP+ Oxidoreductase (Coa Acylating)
   2 NADP+ + CoA + (r)-mevalonate; 3,5-dihydroxy-3-methylvaleric acid <=> 2 H+ + 2 NADPH + hydroxymethylglutaryl coa c27h39n7o20p3s  (cytosol)
   Genes: Hmgcr

128. hydroxymethylglutaryl-CoA lyase, EC 4.1.3.4
   hydroxymethylglutaryl coa c27h39n7o20p3s => acetyl-coa + acetoacetate  (peroxisome)
   Genes: Hmgcl

129. acetyl-CoA C-acetyltransferase, mitochondrial, EC 2.3.1.9
   2 acetyl-coa => CoA + acetoacetyl-coa  (peroxisome)
   Genes: Acat1

130. (S)-3-Hydroxy-3-methylglutaryl-CoA acetoacetyl-CoA-lyase (CoA-acetylating) Synthesis and degradation of ketone bodies / Valine, leucine and isoleucine degradation / Butanoate metabolism EC:2.3.3.10
   H+ + CoA + hydroxymethylglutaryl coa c27h39n7o20p3s <=> h2o + acetyl-coa + acetoacetyl-coa  (peroxisome)
   Genes: Hmgcs1

131. Presqualene-Diphosphate Diphosphate-Lyase (Reducing, Squalene-Forming)
   H+ + NADPH + presqualene diphosphate => diphosphate + NADP+ + squalene  (cytosol)
   Genes: Fdft1

132. Squalene, NADPH:Oxygen Oxidoreductase (2, 3-Epoxidizing)
   H+ + o2 + NADPH + squalene => h2o + NADP+ + squalene 2,3-epoxide  (cytosol)
   Genes: Sqle

133. (S)-2, 3-Epoxysqualene Mutase (Cyclizing, Lanosterol-Forming)
   squalene 2,3-epoxide => lanosterol  (cytosol)
   Genes: Lss

134. Sterol 14Alpha-Demethylase
   H+ + o2 + NADPH + lanosterol => h2o + NADP+ + 4,4-dimethyl-14alpha-hydroxymethyl-5alpha-cholesta-8,24-dien-3beta-ol  (cytosol)
   Genes: LOC100762189

135. Sterol 14Alpha-Demethylase
   H+ + o2 + NADPH + 4,4-dimethyl-14alpha-hydroxymethyl-5alpha-cholesta-8,24-dien-3beta-ol => 2 h2o + NADP+ + 4,4-dimethyl-14alpha-formyl-5alpha-cholesta-8,24-dien-3beta-ol  (cytosol)
   Genes: LOC100762189

136. Sterol 14Alpha-Demethylase
   o2 + NADPH + 4,4-dimethyl-14alpha-formyl-5alpha-cholesta-8,24-dien-3beta-ol => h2o + formate + NADP+ + 4,4-dimethyl-5alpha-cholesta-8,14,24-trien-3beta-ol  (cytosol)
   Genes: LOC100762189

137. 4, 4-Dimethyl-5A-Cholesta-8, 24-Dien-3B-Ol:NADP+ D14-Oxidoreductase
   H+ + NADPH + 4,4-dimethyl-5alpha-cholesta-8,14,24-trien-3beta-ol => NADP+ + 14-demethyllanosterol  (cytosol)
   Genes: Lbr or Tm7sf2

138. Methylsterol Monooxygenase
   H+ + o2 + NADPH + 14-demethyllanosterol => h2o + NADP+ + 4'-hydroxymethyl-4'-methyl-5'-cholesta-8,24-dien-3'-ol  (cytosol)
   Genes: Msmo1 or Faxdc2

139. Methylsterol Monooxygenase
   H+ + o2 + NADPH + 4'-hydroxymethyl-4'-methyl-5'-cholesta-8,24-dien-3'-ol => 2 h2o + NADP+ + 4'-formyl-4'-methyl-5'-cholesta-8,24-dien-3'-ol  (cytosol)
   Genes: Msmo1 or Faxdc2

140. Methylsterol Monooxygenase
   H+ + o2 + NADPH + 4'-formyl-4'-methyl-5'-cholesta-8,24-dien-3'-ol => h2o + NADP+ + 4alpha-methylzymosterol-4-carboxylate  (cytosol)
   Genes: Msmo1 or Faxdc2

141. 3Beta-Hydroxysteroid-4Alpha-Carboxylate 3-Dehydrogenase (Decarboxylating)
   NADP+ + 4alpha-methylzymosterol-4-carboxylate => H+ + co2 + NADPH + 3-keto-4-methylzymosterol  (cytosol)
   Genes: Nsdhl

142. 3Beta-Hydroxysteroid 3-Dehydrogenase
   H+ + NADPH + 3-keto-4-methylzymosterol <=> NADP+ + 4alpha-methylzymosterol  (cytosol)
   Genes: Hsd17b7

143. Methylsterol Monooxygenase
   H+ + o2 + NADPH + 4alpha-methylzymosterol => h2o + NADP+ + 4'-hydroxymethyl-5'-cholesta-8,24-dien-3'-ol  (cytosol)
   Genes: Msmo1 or Faxdc2

144. Methylsterol Monooxygenase
   H+ + o2 + NADPH + 4'-hydroxymethyl-5'-cholesta-8,24-dien-3'-ol => 2 h2o + NADP+ + 4'-formyl-5'-cholesta-8,24-dien-3'-ol  (cytosol)
   Genes: Msmo1 or Faxdc2

145. Methylsterol Monooxygenase
   H+ + o2 + NADPH + 4'-formyl-5'-cholesta-8,24-dien-3'-ol => h2o + NADP+ + 4'-carboxy-5'-cholesta-8,24-dien-3'-ol  (cytosol)
   Genes: Msmo1 or Faxdc2

146. 3Beta-Hydroxysteroid-4Alpha-Carboxylate 3-Dehydrogenase (Decarboxylating)
   NADP+ + 4'-carboxy-5'-cholesta-8,24-dien-3'-ol => H+ + co2 + NADPH + 5alpha-Cholesta-8,24-dien-3-one  (cytosol)
   Genes: Nsdhl

147. 3Beta-Hydroxysteroid 3-Dehydrogenase
   H+ + NADPH + 5alpha-Cholesta-8,24-dien-3-one => NADP+ + zymosterol c27h44o  (cytosol)
   Genes: Hsd17b7

148. Cholestenol Delta-Isomerase
   zymosterol c27h44o => 5alpha-cholesta-7,24-dien-3beta-ol  (cytosol)
   Genes: Ebp

149. HMR 1516
   H+ + o2 + NADPH + 5alpha-cholesta-7,24-dien-3beta-ol => 2 h2o + NADP+ + 7-dehydrodesmosterol  (cytosol)
   Genes: Sc5d

150. GapFill-R07507
   H+ + NADPH + 7-dehydrodesmosterol <=> NADP+ + cholesta-5,7-dien-3beta-ol  (cytosol)
   Genes: Dhcr24

151. GapFill-R07215
   H+ + o2 + NADPH + 5alpha-cholest-7-en-3beta-ol <=> 2 h2o + NADP+ + cholesta-5,7-dien-3beta-ol  (cytosol)
   Genes: Sc5d

152. Cholesterol:NADP+ Delta7-Oxidoreductase
   H+ + NADPH + cholesta-5,7-dien-3beta-ol => NADP+ + chsterol c  (cytosol)
   Genes: Dhcr7

153. esterification of cholesterol to cholesterol ester within enterocytes
   chsterol c + rtotalcoa c => CoA + cholesterol ester  (cytosol)
   Genes: Soat1 or Soat2

154. sterol O-acyltransferase (acyl-Coenzyme A: cholesterol acyltransferase) 1
   chsterol c + R group 1 Coenzyme A => CoA + cholesterol ester  (cytosol)
   Genes: Soat1 or Soat2

155. sterol O-acyltransferase (acyl-Coenzyme A: cholesterol acyltransferase) 1
   chsterol c + r group 2 coenzyme a => CoA + cholesterol ester  (cytosol)
   Genes: Soat1 or Soat2

156. RE2410, EC 1.3.1.21
   H+ + NADPH + 7-dehydrodesmosterol <=> NADP+ + desmosterol; 3beta-cholesta-5,24-dien-3-ol  (cytosol)

157. Cholesterol:NADP+ Delta24-Oxidoreductase
   H+ + NADPH + desmosterol; 3beta-cholesta-5,24-dien-3-ol => NADP+ + chsterol c  (cytosol)
   Genes: Dhcr24

158. 3Beta-Hydroxysteroid-4Alpha-Carboxylate 3-Dehydrogenase (Decarboxylating)
   NAD+ + 4alpha-methylzymosterol-4-carboxylate => H+ + NADH + co2 + 3-keto-4-methylzymosterol  (cytosol)
   Genes: Nsdhl

159. Cytochrome P450 Lanosterol 14-Alpha-Demethylase (NADP)
   2 H+ + 3 o2 + 3 NADPH + lanosterol => 4 h2o + formate + 3 NADP+ + 4,4-dimethyl-5alpha-cholesta-8,14,24-trien-3beta-ol  (cytosol)
   Genes: LOC100762189

160. RE2407C
   H+ + NADPH + lanosterol <=> NADP+ + 24,25-dihydrolanosterol  (cytosol)

161. Sterol 14Alpha-Demethylase
   H+ + o2 + NADPH + 24,25-dihydrolanosterol => h2o + NADP+ + 4,4-dimethyl-14alpha-hydroxymethyl-5alpha-cholest-8-en-3beta-ol  (cytosol)
   Genes: LOC100762189

162. Sterol 14Alpha-Demethylase
   H+ + o2 + NADPH + 4,4-dimethyl-14alpha-hydroxymethyl-5alpha-cholest-8-en-3beta-ol => 2 h2o + NADP+ + 4,4-dimethyl-14alpha-formyl-5alpha-cholest-8-en-3beta-ol  (cytosol)
   Genes: LOC100762189

163. Sterol 14Alpha-Demethylase
   o2 + NADPH + 4,4-dimethyl-14alpha-formyl-5alpha-cholest-8-en-3beta-ol => h2o + formate + NADP+ + 4,4-dimethyl-5alpha-cholesta-8,14-dien-3beta-ol  (cytosol)
   Genes: LOC100762189

164. Delta14-Sterol Reductase
   H+ + NADPH + 4,4-dimethyl-5alpha-cholesta-8,14-dien-3beta-ol => NADP+ + 4,4-dimethylcholesta-8(9)-en-3beta-ol  (cytosol)
   Genes: Lbr or Tm7sf2

165. Methylsterol Monooxygenase
   H+ + o2 + NADPH + 4,4-dimethylcholesta-8(9)-en-3beta-ol => h2o + NADP+ + 4'-hydroxymethyl-4'-methyl-5'-cholesta-8-en-3'-ol  (cytosol)
   Genes: Msmo1 or Faxdc2

166. Methylsterol Monooxygenase
   H+ + o2 + NADPH + 4'-hydroxymethyl-4'-methyl-5'-cholesta-8-en-3'-ol => 2 h2o + NADP+ + 4'-formyl-4'-methyl-5'-cholesta-8-en-3'-ol  (cytosol)
   Genes: Msmo1 or Faxdc2

167. Methylsterol Monooxygenase
   H+ + o2 + NADPH + 4'-formyl-4'-methyl-5'-cholesta-8-en-3'-ol => h2o + NADP+ + 4'-carboxy-4'-methyl-5'-cholesta-8-en-3'-ol  (cytosol)
   Genes: Msmo1 or Faxdc2

168. 3Beta-Hydroxysteroid-4Alpha-Carboxylate 3-Dehydrogenase (Decarboxylating)
   NADP+ + 4'-carboxy-4'-methyl-5'-cholesta-8-en-3'-ol => H+ + co2 + NADPH + 4'-methyl-5'-cholesta-8-en-3-one  (cytosol)
   Genes: Nsdhl

169. 3Beta-Hydroxysteroid 3-Dehydrogenase
   H+ + NADPH + 4'-methyl-5'-cholesta-8-en-3-one => NADP+ + 4'-methyl-cholesta-8-enol  (cytosol)
   Genes: Hsd17b7

170. Methylsterol Monooxygenase
   H+ + o2 + NADPH + 4'-methyl-cholesta-8-enol => h2o + NADP+ + 4alpha-hydroxymethyl-5alpha-cholesta-8-en-3beta-ol  (cytosol)
   Genes: Msmo1 or Faxdc2

171. Methylsterol Monooxygenase
   H+ + o2 + NADPH + 4alpha-hydroxymethyl-5alpha-cholesta-8-en-3beta-ol => 2 h2o + NADP+ + 4alpha-formyl-5alpha-cholesta-8-en-3beta-ol  (cytosol)
   Genes: Msmo1 or Faxdc2

172. Methylsterol Monooxygenase
   H+ + o2 + NADPH + 4alpha-formyl-5alpha-cholesta-8-en-3beta-ol => h2o + NADP+ + 4'-carboxy-5'-cholesta-8-en-3'-ol  (cytosol)
   Genes: Msmo1 or Faxdc2

173. 3Beta-Hydroxysteroid-4Alpha-Carboxylate 3-Dehydrogenase (Decarboxylating)
   NADP+ + 4'-carboxy-5'-cholesta-8-en-3'-ol => H+ + co2 + NADPH + 5alpha-cholest-8-en-3-one  (cytosol)
   Genes: Nsdhl

174. 3Beta-Hydroxysteroid 3-Dehydrogenase
   H+ + NADPH + 5alpha-cholest-8-en-3-one => NADP+ + 5alpha-cholest-8-en-3beta-ol  (cytosol)
   Genes: Hsd17b7

175. RE3136
   5alpha-cholest-8-en-3beta-ol <=> 5alpha-cholest-7-en-3beta-ol  (cytosol)
   Genes: Ebp

176. HMR 1557
   H+ + NADH + o2 + 5alpha-cholest-7-en-3beta-ol => 2 h2o + NAD+ + cholesta-5,7-dien-3beta-ol  (cytosol)
   Genes: Sc5d

177. Lecithin-cholesterol acyltransferase
   chsterol c + phosphatidylcholine => lysophosphatidylcholine + cholesterol ester  (extracellular space)
   Genes: Lcat

178. 4, 4-Dimethyl-5A-Cholesta-8, 24-Dien-3B-Ol:NADP+ D14-Oxidoreductase
   NADP+ + 4 4 dimethylzymosterol c29h48o <=> H+ + NADPH + 4 4 dimethylcholesta 8 14 24 trienol c29h46o  (endoplasmic reticulum)
   Genes: Tm7sf2

179. Squalene synthase, EC 2.5.1.21
   H+ + NADPH + 2 farnesyl diphosphate => NADP+ + 2 diphosphate + squalene c30h50  (endoplasmic reticulum)
   Genes: Fdft1

180. Presqualene Diphosphate:Farnesyl-Diphosphate Farnesyltransferase
   H+ + NADPH + presqualene diphosphate <=> NADP+ + diphosphate + squalene c30h50  (endoplasmic reticulum)
   Genes: Fdft1

181. Squalene epoxidase, endoplasmic reticular (NADP), EC 1.14.13.132, 1.14.14.17, 1.14.99.7
   o2 + H+ + NADPH + squalene c30h50 => h2o + NADP+ + s squalene 2 3 epoxide c30h50o  (endoplasmic reticulum)
   Genes: Sqle

182. lanosterol synthase, EC 5.4.99.7
   s squalene 2 3 epoxide c30h50o => lanosterol c30h50o  (endoplasmic reticulum)
   Genes: Lss

183. cytochrome P450 lanosterol 14-alpha-demethylase
   3 o2 + 2 H+ + 3 NADPH + lanosterol c30h50o => 4 h2o + 3 NADP+ + 4 4 dimethylcholesta 8 14 24 trienol c29h46o + formate  (endoplasmic reticulum)
   Genes: LOC100762189

184. Hydrolysis of 1-Gamma-Linolenoyl-Cholesterol, Cholesterol-Ester (18:3, Delta 6, 9, 12)
   h2o + 1-gamma-linolenoyl-cholesterol, cholesterol-ester (18:3, delta 6, 9, 12) => chsterol c + H+ + gamma-linolenic acid  (lysosome)
   Genes: Lipa or Cel

185. Steryl-Ester Acylhydrolase
   h2o + 1-timnodnoyl-cholesterol, cholesterol-ester (20:5, delta 5,8,11,14,17) => chsterol c + H+ + 5,8,11,14,17-eicosapentenoic acid  (lysosome)
   Genes: Lipa or Cel

186. Steryl-Ester Acylhydrolase
   h2o + cholesteryl docosahexanoate, cholesterol-ester (22:6, delta 4,7,10,13,16,19) => chsterol c + H+ + cervonic acid, c22:6 n-3  (lysosome)
   Genes: Lipa or Cel

187. Farnesyl-diphosphate farnesyltransferase
   2 farnesyl diphosphate => presqualene diphosphate + diphosphate  (endoplasmic reticulum)
   Genes: Fdft1

188. Hydroxymethylglutaryl CoA synthase (ir)
   h2o + acetyl-coa + acetoacetyl-coa => CoA + H+ + hydroxymethylglutaryl coa c27h39n7o20p3s  (mitochondrion)
   Genes: Hmgcs2

189. hydroxymethylglutaryl-CoA lyase, EC 4.1.3.4
   hydroxymethylglutaryl coa c27h39n7o20p3s => acetyl-coa + acetoacetate  (mitochondrion)
   Genes: Hmgcl

190. acetoacetyl-CoA synthetase, EC 6.2.1.16
   CoA + atp c10h12n5o13p3 + acetoacetate => amp c10h12n5o7p + diphosphate + acetoacetyl-coa  (mitochondrion)
   Genes: Aacs

Genes: Acat1, Nsdhl, LOC100768776, Hsd17b7, Msmo1, Faxdc2, Soat1, Soat2, Dhcr24, Cyp7a1, Dhcr7, Ggps1, Fdps, Mvd, Ebp, Hmgcr, Hmgcs1, Hmgcs2, Hmgcl, Fdft1, Sqle, Lss, LOC100762189, Lbr, Tm7sf2, Sc5d, Lipa, Cel, Idi1, Idi2, Lcat, Mvk, Pmvk, Aacs